One subsystem of AGORA2 Enterococcus faecalis B4148, a genome-scale metabolic model of Enterococcus faecalis B4148, version 2.01: 155 reactions and 21 genes.

reaction | equation | compartment | EC | gene rule | PMID
14-methyl-hexa-decanoyl-ACP[acyl-carrier-protein] transferase | 14-methyl-hexa-decanoyl-ACP + CoA <-> acyl carrier protein + fa12coa,Anteiso-C17:0 CoA Anteisoheptadecanoyl-CoA | cytosol | 2.3.1.180 | SQ9_RS16820 | -
2-methylbutanoyl-CoA[acyl-carrier-protein] transferase | 2-methylbutanoyl-CoA(4-) + acyl carrier protein <-> 2-methylbutanoyl-ACP,2-methylbutyryl-ACP + CoA | cytosol | 2.3.1.180 | SQ9_RS16820 | -
12-methyl-tetra-decanoyl-ACP[acyl-carrier-protein] transferase | 12-methyl-tetra-decanoyl-ACP + CoA <-> acyl carrier protein + fa4coa,Anteiso-C15:0 CoA Anteisopentadecanoyl-CoA | cytosol | 2.3.1.180 | SQ9_RS16820 | -
2-methylpropionyl-CoA[acyl-carrier-protein] transferase | acyl carrier protein + isobutyryl-CoA(4-) <-> 2-methylpropionyl-ACP,isobutyryl-ACP + CoA | cytosol | 2.3.1.180 | SQ9_RS16820 | -
14-methyl-pentadecanoyl-ACP[acyl-carrier-protein] transferase | 14-methyl-pentadecanoyl-ACP + CoA <-> acyl carrier protein + fa6coa,Iso-C16:0 CoA Isohexadecanoyl-CoA | cytosol | 2.3.1.180 | SQ9_RS16820 | -
15-methyl-hexa-decanoyl-ACP[acyl-carrier-protein] transferase | 15-methyl-hexa-decanoyl-ACP + CoA <-> acyl carrier protein + fa11coa, Iso-C17:0 CoA Isoheptadecanoyl-CoA | cytosol | 2.3.1.180 | SQ9_RS16820 | -
13-methyl-tetra-decanoyl-ACP[acyl-carrier-protein] transferase | 13-methyl-tetra-decanoyl-ACP + CoA <-> acyl carrier protein + fa3coa,Iso-C15:0 CoA Isopentadecanoyl-CoA | cytosol | 2.3.1.180 | SQ9_RS16820 | -
12-methyl-tridecanoyl-ACP[acyl-carrier-protein] transferase | 12-methyl-tridecanoyl-ACP + CoA <-> acyl carrier protein + fa1coa,Iso-C14:0 CoA Isotetradecanoyl-CoA | cytosol | 2.3.1.180 | SQ9_RS16820 | -
3-methylbutanoyl-CoA[acyl-carrier-protein] transferase | acyl carrier protein + Isovaleryl-CoA <-> 3-methylbutanoyl-ACP,isovaleryl-ACP + CoA | cytosol | 2.3.1.180 | SQ9_RS16820 | -
hexadecanoyl-ACP[acyl-carrier-protein] transferase | CoA + Palmitoyl-ACP (n-C16:0ACP) <-> acyl carrier protein + Palmitoyl-CoA (n-C16:0CoA) | cytosol | 2.3.1.180 | SQ9_RS16820 | -
stearyl-ACP[acyl-carrier-protein] transferase | CoA + Octadecanoyl-ACP (n-C18:0ACP) <-> acyl carrier protein + Stearoyl-CoA (n-C18:0CoA) | cytosol | 2.3.1.180 | SQ9_RS16820 | -
tetradecanoyl-ACP[acyl-carrier-protein] transferase | CoA + Myristoyl-ACP (n-C14:0ACP) <-> acyl carrier protein + Tetradecanoyl-CoA (n-C14:0CoA) | cytosol | 2.3.1.180 | SQ9_RS16820 | -
myristoyl-1-acylglycerol-3-phosphate O-acyltransferase | 1-tetradecanoyl-sn-glycerol 3-phosphate + Tetradecanoyl-CoA (n-C14:0CoA) -> CoA + 1,2-ditetradecanoyl-sn-glycerol 3-phosphate | cytosol | 2.3.1.51 | SQ9_RS15925 | -
CDP-diacylglycerol synthetase (n-C14:0) | CTP + H+ + 1,2-ditetradecanoyl-sn-glycerol 3-phosphate -> CDP-1,2-ditetradecanoylglycerol + Diphosphate | cytosol | 2.7.7.41 | SQ9_RS14920 | -
Phosphatidylglycerol synthase (n-C14:0) | CDP-1,2-ditetradecanoylglycerol + Glycerol 3-phosphate -> CMP + H+ + Phosphatidylglycerophosphate (ditetradecanoyl, n-C14:0) | cytosol | 2.7.8.5 | SQ9_RS18440 | -
stearoyl-1-acylglycerol-3-phosphate O-acyltransferase | 1-octadecanoyl-sn-glycerol 3-phosphate + Stearoyl-CoA (n-C18:0CoA) -> CoA + 1,2-dioctadecanoyl-sn-glycerol 3-phosphate | cytosol | 2.3.1.51 | SQ9_RS15925 | -
CDP-diacylglycerol synthetase (n-C18:0) | CTP + H+ + 1,2-dioctadecanoyl-sn-glycerol 3-phosphate -> CDP-1,2-dioctadecanoylglycerol + Diphosphate | cytosol | 2.7.7.41 | SQ9_RS14920 | -
Phosphatidylglycerol synthase (n-C18:0) | CDP-1,2-dioctadecanoylglycerol + Glycerol 3-phosphate -> CMP + H+ + Phosphatidylglycerophosphate (dioctadecanoyl, n-C18:0) | cytosol | 2.7.8.5 | SQ9_RS18440 | -
phosphatidylglycerol phosphate phosphatase (n-C18:0) | H2O + Phosphatidylglycerophosphate (dioctadecanoyl, n-C18:0) -> Phosphatidylglycerol (dioctadecanoyl, n-C18:0) + phosphate | cytosol | 3.1.3.27 | - | -
stearoyl-cardiolipin synthase | 2 Phosphatidylglycerol (dioctadecanoyl, n-C18:0) <-> cardiolipin (tetraoctadecanoyl, n-C18:0) + Glycerol | cytosol | 2.7.8.- | SQ9_RS06135 or SQ9_RS10915 | -
myristoyl-cardiolipin synthase | 2 Phosphatidylglycerol (ditetradecanoyl, n-C14:0) <-> cardiolipin (tetratetradecanoyl, n-C14:0) + Glycerol | cytosol | 2.7.8.- | SQ9_RS10915 or SQ9_RS06135 | -
palmitoyl-cardiolipin synthase | 2 Phosphatidylglycerol (dihexadecanoyl, n-C16:0) <-> cardiolipin (tetrahexadecanoyl, n-C16:0) + Glycerol | cytosol | 2.7.8.- | SQ9_RS06135 or SQ9_RS10915 | -
anteisopentadecanoyl-cardiolipin synthase | 2 Phosphatidylglycerol (12-methyl-tetradecanoyl, anteiso-C15) <-> cardiolipin (12-methyl-tetradecanoyl, anteiso-C15) + Glycerol | cytosol | 2.7.8.- | SQ9_RS06135 or SQ9_RS10915 | -
anteisoheptadecanoyl-cardiolipin synthase | 2 Phosphatidylglycerol (14-methyl-hexadecanoyl, anteiso-C17) <-> cardiolipin (14-methyl-hexadecanoyl, anteiso-C17) + Glycerol | cytosol | 2.7.8.- | SQ9_RS06135 or SQ9_RS10915 | -
isotetradecanoyl-cardiolipin synthase | 2 Phosphatidylglycerol (12-methyltridecanoyl, iso-C14) <-> cardiolipin (12-methyl-tridecanoyl, iso-C14) + Glycerol | cytosol | 2.7.8.- | SQ9_RS10915 or SQ9_RS06135 | -
isopentadecanoyl-cardiolipin synthase | 2 Phosphatidylglycerol (13-methyltetradecanoyl, iso-C15) <-> cardiolipin (13-methyl-tetradecanoyl, iso-C15) + Glycerol | cytosol | 2.7.8.- | SQ9_RS10915 or SQ9_RS06135 | -
isohexadecanoyl-cardiolipin synthase | 2 Phosphatidylglycerol (14-methylpentadecanoyl, iso-C16) <-> cardiolipin (14-methyl-pentadecanoyl, iso-C16) + Glycerol | cytosol | 2.7.8.- | SQ9_RS10915 or SQ9_RS06135 | -
isoheptadecanoyl-cardiolipin synthase | 2 Phosphatidylglycerol (15-methyl-hexadecanoyl, iso-C17) <-> cardiolipin (15-methyl-hexadecanoyl, iso-C17) + Glycerol | cytosol | 2.7.8.- | SQ9_RS10915 or SQ9_RS06135 | -
Glycerol dehydrogenase | Glycerol + NAD+ -> glycerone + H+ + NADH | cytosol | 1.1.1.6 | SQ9_RS09720 or SQ9_RS18415 or SQ9_RS07365 | -
Glycerol Kinase | ATP + Glycerol -> ADP + Glycerol 3-phosphate + H+ | cytosol | 2.7.1.30 | SQ9_RS12420 | -
glycerol-3-phosphate acyltransferase (C12:0) | Dodecanoyl-ACP (n-C12:0ACP) + Glycerol 3-phosphate -> 1-acyl-sn-glycerol 3-phosphate(2-) + acyl carrier protein | cytosol | 2.3.1.15 | SQ9_RS18280 and SQ9_RS11070 | -
1-tetradecanoyl-sn-glycerol 3-phosphate O-acyltransferase (n-C12:0) | 1-acyl-sn-glycerol 3-phosphate(2-) + Dodecanoyl-ACP (n-C12:0ACP) -> acyl carrier protein + 1,2-didodecanoyl-sn-glycerol 3-phosphate | cytosol | 2.3.1.51 | SQ9_RS15925 | -
CDP-diacylglycerol synthetase (n-C12:0) | CTP + H+ + 1,2-didodecanoyl-sn-glycerol 3-phosphate -> CDP-1,2-didodecanoylglycerol + Diphosphate | cytosol | 2.7.7.41 | SQ9_RS14920 | -
Phosphatidylglycerol synthase (n-C12:0) | CDP-1,2-didodecanoylglycerol + Glycerol 3-phosphate -> CMP + H+ + Phosphatidylglycerophosphate (didodecanoyl, n-C12:0) | cytosol | 2.7.8.5 | SQ9_RS18440 | -
Lysophospholipase L1 (2-acylglycerophosphotidate, n-C12:0) | 1-acyl-sn-glycerol 3-phosphate(2-) + H2O -> laurate + Glycerol 3-phosphate + H+ | cytosol | 3.1.1.5 | SQ9_RS04640 | -
glycerol-3-phosphate acyltransferase (C14:0) | Glycerol 3-phosphate + Myristoyl-ACP (n-C14:0ACP) -> 1-tetradecanoyl-sn-glycerol 3-phosphate + acyl carrier protein | cytosol | 2.3.1.15 | SQ9_RS18280 and SQ9_RS11070 | -
1-tetradecanoyl-sn-glycerol 3-phosphate O-acyltransferase (n-C14:0) | 1-tetradecanoyl-sn-glycerol 3-phosphate + Myristoyl-ACP (n-C14:0ACP) -> acyl carrier protein + 1,2-ditetradecanoyl-sn-glycerol 3-phosphate | cytosol | 2.3.1.51 | SQ9_RS15925 | -
Lysophospholipase L1 (2-acylglycerophosphotidate, n-C14:0) | 1-tetradecanoyl-sn-glycerol 3-phosphate + H2O -> Glycerol 3-phosphate + H+ + tetradecanoate (n-C14:0) | cytosol | 3.1.1.5 | SQ9_RS04640 | -
glycerol-3-phosphate acyltransferase (C14:1) | Glycerol 3-phosphate + cis-tetradec-7-enoyl-[acyl-carrier protein] (n-C14:1) -> 1-tetradec-7-enoyl-sn-glycerol 3-phosphate + acyl carrier protein | cytosol | 2.3.1.15 | SQ9_RS11070 and SQ9_RS18280 | -
1-tetradec-7-enoyl-sn-glycerol 3-phosphate O-acyltransferase (n-C14:1) | 1-tetradec-7-enoyl-sn-glycerol 3-phosphate + cis-tetradec-7-enoyl-[acyl-carrier protein] (n-C14:1) -> acyl carrier protein + 1,2-ditetradec-7-enoyl-sn-glycerol 3-phosphate | cytosol | 2.3.1.51 | SQ9_RS15925 | -
CDP-diacylglycerol synthetase (n-C14:1) | CTP + H+ + 1,2-ditetradec-7-enoyl-sn-glycerol 3-phosphate -> CDP-1,2-ditetradec-7-enoylglycerol + Diphosphate | cytosol | 2.7.7.41 | SQ9_RS14920 | -
Phosphatidylglycerol synthase (n-C14:1) | CDP-1,2-ditetradec-7-enoylglycerol + Glycerol 3-phosphate -> CMP + H+ + Phosphatidylglycerophosphate (ditetradec-7-enoyl, n-C14:1) | cytosol | 2.7.8.5 | SQ9_RS18440 | -
Lysophospholipase L1 (2-acylglycerophosphotidate, n-C14:1) | 1-tetradec-7-enoyl-sn-glycerol 3-phosphate + H2O -> Glycerol 3-phosphate + H+ + tetradecenoate (n-C14:1) | cytosol | 3.1.1.5 | SQ9_RS04640 | -
glycerol-3-phosphate acyltransferase (C16:0) | Glycerol 3-phosphate + Palmitoyl-ACP (n-C16:0ACP) -> 1-hexadecanoyl-sn-glycerol 3-phosphate + acyl carrier protein | cytosol | 2.3.1.15 | SQ9_RS18280 and SQ9_RS11070 | -
palmitoyl-1-acylglycerol-3-phosphate O-acyltransferase | 1-hexadecanoyl-sn-glycerol 3-phosphate + Palmitoyl-CoA (n-C16:0CoA) -> CoA + 1,2-dihexadecanoyl-sn-glycerol 3-phosphate | cytosol | 2.3.1.51 | SQ9_RS15925 | -
CDP-diacylglycerol synthetase (n-C16:0) | CTP + H+ + 1,2-dihexadecanoyl-sn-glycerol 3-phosphate -> CDP-1,2-dihexadecanoylglycerol + Diphosphate | cytosol | 2.7.7.41 | SQ9_RS14920 | -
Phosphatidylglycerol synthase (n-C16:0) | CDP-1,2-dihexadecanoylglycerol + Glycerol 3-phosphate -> CMP + H+ + Phosphatidylglycerophosphate (dihexadecanoyl, n-C16:0) | cytosol | 2.7.8.5 | SQ9_RS18440 | -
1-hexadecanoyl-sn-glycerol 3-phosphate O-acyltransferase (n-C16:0) | 1-hexadecanoyl-sn-glycerol 3-phosphate + Palmitoyl-ACP (n-C16:0ACP) -> acyl carrier protein + 1,2-dihexadecanoyl-sn-glycerol 3-phosphate | cytosol | 2.3.1.51 | SQ9_RS15925 | -
Lysophospholipase L1 (2-acylglycerophosphotidate, n-C16:0) | 1-hexadecanoyl-sn-glycerol 3-phosphate + H2O -> Glycerol 3-phosphate + H+ + Hexadecanoate (n-C16:0) | cytosol | 3.1.1.5 | SQ9_RS04640 | -
glycerol-3-phosphate acyltransferase (C16:1) | Glycerol 3-phosphate + cis-hexadec-9-enoyl-[acyl-carrier protein] (n-C16:1) -> 1-hexadec-9-enoyl-sn-glycerol 3-phosphate + acyl carrier protein | cytosol | 2.3.1.15 | SQ9_RS18280 and SQ9_RS11070 | -
1-hexadec-7-enoyl-sn-glycerol 3-phosphate O-acyltransferase (n-C16:1) | 1-hexadec-9-enoyl-sn-glycerol 3-phosphate + cis-hexadec-9-enoyl-[acyl-carrier protein] (n-C16:1) -> acyl carrier protein + 1,2-dihexadec-9-enoyl-sn-glycerol 3-phosphate | cytosol | 2.3.1.51 | SQ9_RS15925 | -
CDP-diacylglycerol synthetase (n-C16:1) | CTP + H+ + 1,2-dihexadec-9-enoyl-sn-glycerol 3-phosphate -> CDP-1,2-dihexadec-9-enoylglycerol + Diphosphate | cytosol | 2.7.7.41 | SQ9_RS14920 | -
Phosphatidylglycerol synthase (n-C16:1) | CDP-1,2-dihexadec-9-enoylglycerol + Glycerol 3-phosphate -> CMP + H+ + Phosphatidylglycerophosphate (dihexadec-9-enoyl, n-C16:1) | cytosol | 2.7.8.5 | SQ9_RS18440 | -
Lysophospholipase L1 (2-acylglycerophosphotidate, n-C16:1) | 1-hexadec-9-enoyl-sn-glycerol 3-phosphate + H2O -> Glycerol 3-phosphate + H+ + Hexadecenoate (n-C16:1) | cytosol | 3.1.1.5 | SQ9_RS04640 | -
glycerol-3-phosphate acyltransferase (C18:0) | Glycerol 3-phosphate + Octadecanoyl-ACP (n-C18:0ACP) -> 1-octadecanoyl-sn-glycerol 3-phosphate + acyl carrier protein | cytosol | 2.3.1.15 | SQ9_RS11070 and SQ9_RS18280 | -
1-octadecanoyl-sn-glycerol 3-phosphate O-acyltransferase (n-C18:0) | 1-octadecanoyl-sn-glycerol 3-phosphate + Octadecanoyl-ACP (n-C18:0ACP) -> acyl carrier protein + 1,2-dioctadecanoyl-sn-glycerol 3-phosphate | cytosol | 2.3.1.51 | SQ9_RS15925 | -
Phosphatidate phosphatase (n-C18:0) | H2O + 1,2-dioctadecanoyl-sn-glycerol 3-phosphate -> 1,2-Diacyl-sn-glycerol (dioctadecanoyl, n-C18:0) + phosphate | cytosol | 3.1.3.4 | - | -
diacylglycerol kinase (n-C18:0) | 1,2-Diacyl-sn-glycerol (dioctadecanoyl, n-C18:0) + ATP -> ADP + H+ + 1,2-dioctadecanoyl-sn-glycerol 3-phosphate | cytosol | 2.7.1.107 | SQ9_RS14515 | -
Lysophospholipase L1 (2-acylglycerophosphotidate, n-C18:0) | 1-octadecanoyl-sn-glycerol 3-phosphate + H2O -> Glycerol 3-phosphate + H+ + octadecanoate (n-C18:0) | cytosol | 3.1.1.5 | SQ9_RS04640 | -
glycerol-3-phosphate acyltransferase (C18:1) | Glycerol 3-phosphate + cis-octadec-11-enoyl-[acyl-carrier protein] (n-C18:1) -> 1-octadec-11-enoyl-sn-glycerol 3-phosphate + acyl carrier protein | cytosol | 2.3.1.15 | SQ9_RS18280 and SQ9_RS11070 | -
1-octadec-7-enoyl-sn-glycerol 3-phosphate O-acyltransferase (n-C18:1) | 1-octadec-11-enoyl-sn-glycerol 3-phosphate + cis-octadec-11-enoyl-[acyl-carrier protein] (n-C18:1) -> acyl carrier protein + 1,2-dioctadec-11-enoyl-sn-glycerol 3-phosphate | cytosol | 2.3.1.51 | SQ9_RS15925 | -
CDP-diacylglycerol synthetase (n-C18:1) | CTP + H+ + 1,2-dioctadec-11-enoyl-sn-glycerol 3-phosphate -> CDP-1,2-dioctadec-11-enoylglycerol + Diphosphate | cytosol | 2.7.7.41 | SQ9_RS14920 | -
Phosphatidylglycerol synthase (n-C18:1) | CDP-1,2-dioctadec-11-enoylglycerol + Glycerol 3-phosphate -> CMP + H+ + Phosphatidylglycerophosphate (dioctadec-11-enoyl, n-C18:1) | cytosol | 2.7.8.5 | SQ9_RS18440 | -
Lysophospholipase L1 (2-acylglycerophosphotidate, n-C18:1) | 1-octadec-11-enoyl-sn-glycerol 3-phosphate + H2O -> Glycerol 3-phosphate + H+ + octadecenoate (n-C18:1) | cytosol | 3.1.1.5 | SQ9_RS04640 | -
anteisopentadecanoyl-glycerol-3-phosphate O-acyltransferase | fa4coa,Anteiso-C15:0 CoA Anteisopentadecanoyl-CoA + Glycerol 3-phosphate + H+ -> 1-anteisopentadecanoyl-sn-glycerol 3-phosphate (12-methyl-tetradecanoyl, anteiso-C15) + CoA | cytosol | 2.3.1.15 | SQ9_RS18280 and SQ9_RS11070 | -
anteisopentadecanoyl-1-acylglycerol-3-phosphate O-acyltransferase | 1-anteisopentadecanoyl-sn-glycerol 3-phosphate (12-methyl-tetradecanoyl, anteiso-C15) + fa4coa,Anteiso-C15:0 CoA Anteisopentadecanoyl-CoA -> CoA + H+ + 1,2-dianteisopentadecanoyl-sn-glycerol 3-phosphate (12-methyl-tetradecanoyl, anteiso-C15) | cytosol | 2.3.1.51 | SQ9_RS15925 | -
anteisopentadecanoyl-phosphatidate cytidylyltransferase | CTP + H+ + 1,2-dianteisopentadecanoyl-sn-glycerol 3-phosphate (12-methyl-tetradecanoyl, anteiso-C15) -> CDP-1,2-dianteisopentadecanoylglycerol (12-methyl-tetradecanoyl, anteiso-C15) + Diphosphate | cytosol | 2.7.7.41 | SQ9_RS14920 | -
anteisopentadecanoyl-CDPdiacylglycerolsn-glycerol-3-phosphate 3-phosphatidyltransferase | CDP-1,2-dianteisopentadecanoylglycerol (12-methyl-tetradecanoyl, anteiso-C15) + Glycerol 3-phosphate -> CMP + H+ + Phosphatidylglycerophosphate (12-methyl-tetradecanoyl, anteiso-C15) | cytosol | 2.7.8.5 | SQ9_RS18440 | -
anteisoheptadecanoyl-glycerol-3-phosphate O-acyltransferase | fa12coa,Anteiso-C17:0 CoA Anteisoheptadecanoyl-CoA + Glycerol 3-phosphate -> 1-anteisoheptadecanoyl-sn-glycerol 3-phosphate (14-methyl-hexadecanoyl, anteiso-C17) + CoA | cytosol | 2.3.1.15 | SQ9_RS11070 and SQ9_RS18280 | -
anteisoheptadecanoyl-1-acylglycerol-3-phosphate O-acyltransferase | 1-anteisoheptadecanoyl-sn-glycerol 3-phosphate (14-methyl-hexadecanoyl, anteiso-C17) + fa12coa,Anteiso-C17:0 CoA Anteisoheptadecanoyl-CoA -> CoA + 1,2-dianteisoheptadecanoyl-sn-glycerol 3-phosphate (14-methyl-hexadecanoyl, anteiso-C17) | cytosol | 2.3.1.51 | SQ9_RS15925 | -
anteisoheptadecanoyl-phosphatidate cytidylyltransferase | CTP + H+ + 1,2-dianteisoheptadecanoyl-sn-glycerol 3-phosphate (14-methyl-hexadecanoyl, anteiso-C17) -> CDP-1,2-dianteisoheptadecanoylglycerol (14-methyl-hexadecanoyl, anteiso-C17) + Diphosphate | cytosol | 2.7.7.41 | SQ9_RS14920 | -
anteisoheptadecanoyl-CDPdiacylglycerolsn-glycerol-3-phosphate 3-phosphatidyltransferase | CDP-1,2-dianteisoheptadecanoylglycerol (14-methyl-hexadecanoyl, anteiso-C17) + Glycerol 3-phosphate -> CMP + H+ + Phosphatidylglycerophosphate (14-methyl-hexadecanoyl, anteiso-C17) | cytosol | 2.7.8.5 | SQ9_RS18440 | -
anteisoheptadecanoyl-Phosphatidylglycerophosphate phosphohydrolase | H2O + Phosphatidylglycerophosphate (14-methyl-hexadecanoyl, anteiso-C17) -> Phosphatidylglycerol (14-methyl-hexadecanoyl, anteiso-C17) + phosphate | cytosol | 3.1.3.27 | - | -
anteisoheptadecanoyl-CDPdiacylglycerol-serine O-phosphatidyltransferase | CDP-1,2-dianteisoheptadecanoylglycerol (14-methyl-hexadecanoyl, anteiso-C17) + L-serine -> CMP + H+ + Phosphatidylserine (14-methyl-hexadecanoyl, anteiso-C17) | cytosol | 2.7.8.8 | - | -
anteisoheptadecanoyl-phosphatidylserine decarboxylase | H+ + Phosphatidylserine (14-methyl-hexadecanoyl, anteiso-C17) -> CO2 + Phosphatidylethanolamine (14-methyl-hexadecanoyl, anteiso-C17) | cytosol | 4.1.1.65 | - | -
anteisoheptadecanoyl-phosphatidic acid phosphatase | H2O + 1,2-dianteisoheptadecanoyl-sn-glycerol 3-phosphate (14-methyl-hexadecanoyl, anteiso-C17) -> 1,2-Dianteisoheptadecanoyl-sn-glycerol + phosphate | cytosol | 3.1.3.4 | - | -
anteisoheptadecanoyl-UDP-glucosyltransferase (monoglucosyl) | 1,2-Dianteisoheptadecanoyl-sn-glycerol + UDPglucose <-> H+ + Monoglucosyl-1,2 dianteisoheptadecanoylglycerol + UDP | cytosol | - | - | -
anteisoheptadecanoyl-UDP-glucosyltransferase (diglucosyl) | Monoglucosyl-1,2 dianteisoheptadecanoylglycerol + UDPglucose <-> Diglucosyl-1,2 dianteisoheptadecanoylglycerol + H+ + UDP | cytosol | - | - | -
anteisoheptadecanoyl-Diacylglycerol kinase | 1,2-Dianteisoheptadecanoyl-sn-glycerol + ATP -> ADP + H+ + 1,2-dianteisoheptadecanoyl-sn-glycerol 3-phosphate (14-methyl-hexadecanoyl, anteiso-C17) | cytosol | 2.7.1.107 | SQ9_RS14515 | -
isotetradecanoyl-glycerol-3-phosphate O-acyltransferase | Glycerol 3-phosphate + H+ + fa1coa,Iso-C14:0 CoA Isotetradecanoyl-CoA -> 1-isotetradecanoyl-sn-glycerol 3-phosphate (12-methyl-tridecanoyl, iso-C14) + CoA | cytosol | 2.3.1.15 | SQ9_RS11070 and SQ9_RS18280 | -
isotetradecanoyl-1-acylglycerol-3-phosphate O-acyltransferase | 1-isotetradecanoyl-sn-glycerol 3-phosphate (12-methyl-tridecanoyl, iso-C14) + fa1coa,Iso-C14:0 CoA Isotetradecanoyl-CoA -> CoA + H+ + 1,2-diisotetradecanoyl-sn-glycerol 3-phosphate (12-methyl-tridecanoyl, iso-C14) | cytosol | 2.3.1.51 | SQ9_RS15925 | -
isotetradecanoyl-phosphatidate cytidylyltransferase | CTP + H+ + 1,2-diisotetradecanoyl-sn-glycerol 3-phosphate (12-methyl-tridecanoyl, iso-C14) -> CDP-1,2-diisotetradecanoylglycerol (12-methyl-tridecanoyl, iso-C14) + Diphosphate | cytosol | 2.7.7.41 | SQ9_RS14920 | -
isotetradecanoyl-CDPdiacylglycerolsn-glycerol-3-phosphate 3-phosphatidyltransferase | CDP-1,2-diisotetradecanoylglycerol (12-methyl-tridecanoyl, iso-C14) + Glycerol 3-phosphate -> CMP + H+ + Phosphatidylglycerophosphate (12-methyltridecanoyl, iso-C14) | cytosol | 2.7.8.5 | SQ9_RS18440 | -
isopentadecanoyl-glycerol-3-phosphate O-acyltransferase | Glycerol 3-phosphate + H+ + fa3coa,Iso-C15:0 CoA Isopentadecanoyl-CoA -> 1-isopentadecanoyl-sn-glycerol 3-phosphate (13-methyl-tetradecanoyl, iso-C15) + CoA | cytosol | 2.3.1.15 | SQ9_RS18280 and SQ9_RS11070 | -
isopentadecanoyl-1-acylglycerol-3-phosphate O-acyltransferase | 1-isopentadecanoyl-sn-glycerol 3-phosphate (13-methyl-tetradecanoyl, iso-C15) + fa3coa,Iso-C15:0 CoA Isopentadecanoyl-CoA -> CoA + H+ + 1,2-diisopentadecanoyl-sn-glycerol 3-phosphate (13-methyl-tetradecanoyl, iso-C15) | cytosol | 2.3.1.51 | SQ9_RS15925 | -
isopentadecanoyl-phosphatidate cytidylyltransferase | CTP + H+ + 1,2-diisopentadecanoyl-sn-glycerol 3-phosphate (13-methyl-tetradecanoyl, iso-C15) -> CDP-1,2-diisopentadecanoylglycerol (13-methyl-tetradecanoyl, iso-C15) + Diphosphate | cytosol | 2.7.7.41 | SQ9_RS14920 | -
isopentadecanoyl-CDPdiacylglycerolsn-glycerol-3-phosphate 3-phosphatidyltransferase | CDP-1,2-diisopentadecanoylglycerol (13-methyl-tetradecanoyl, iso-C15) + Glycerol 3-phosphate -> CMP + H+ + Phosphatidylglycerophosphate (13-methyltetradecanoyl, iso-C15) | cytosol | 2.7.8.5 | SQ9_RS18440 | -
isohexadecanoyl-glycerol-3-phosphate O-acyltransferase | Glycerol 3-phosphate + H+ + fa6coa,Iso-C16:0 CoA Isohexadecanoyl-CoA -> 1-isohexadecanoyl-sn-glycerol 3-phosphate (14-methyl-pentadecanoyl, iso-C16) + CoA | cytosol | 2.3.1.15 | SQ9_RS18280 and SQ9_RS11070 | -
isohexadecanoyl-1-acylglycerol-3-phosphate O-acyltransferase | 1-isohexadecanoyl-sn-glycerol 3-phosphate (14-methyl-pentadecanoyl, iso-C16) + fa6coa,Iso-C16:0 CoA Isohexadecanoyl-CoA -> CoA + H+ + 1,2-diisohexadecanoyl-sn-glycerol 3-phosphate (14-methyl-pentadecanoyl, iso-C16) | cytosol | 2.3.1.51 | SQ9_RS15925 | -
isohexadecanoyl-phosphatidate cytidylyltransferase | CTP + H+ + 1,2-diisohexadecanoyl-sn-glycerol 3-phosphate (14-methyl-pentadecanoyl, iso-C16) -> CDP-1,2-diisohexadecanoylglycerol (14-methyl-pentadecanoyl, iso-C16) + Diphosphate | cytosol | 2.7.7.41 | SQ9_RS14920 | -
isohexadecanoyl-CDPdiacylglycerolsn-glycerol-3-phosphate 3-phosphatidyltransferase | CDP-1,2-diisohexadecanoylglycerol (14-methyl-pentadecanoyl, iso-C16) + Glycerol 3-phosphate -> CMP + H+ + Phosphatidylglycerophosphate (14-methylpentadecanoyl, iso-C16) | cytosol | 2.7.8.5 | SQ9_RS18440 | -
isoheptadecanoyl-glycerol-3-phosphate O-acyltransferase | Glycerol 3-phosphate + fa11coa, Iso-C17:0 CoA Isoheptadecanoyl-CoA -> 1-isoheptadecanoyl-sn-glycerol 3-phosphate (15-methyl-hexadecanoyl, iso-C17) + CoA | cytosol | 2.3.1.15 | SQ9_RS11070 and SQ9_RS18280 | -
isoheptadecanoyl-1-acylglycerol-3-phosphate O-acyltransferase | 1-isoheptadecanoyl-sn-glycerol 3-phosphate (15-methyl-hexadecanoyl, iso-C17) + fa11coa, Iso-C17:0 CoA Isoheptadecanoyl-CoA -> CoA + 1,2-diisoheptadecanoyl-sn-glycerol 3-phosphate (15-methyl-hexadecanoyl, iso-C17) | cytosol | 2.3.1.51 | SQ9_RS15925 | -
isoheptadecanoyl-phosphatidate cytidylyltransferase | CTP + H+ + 1,2-diisoheptadecanoyl-sn-glycerol 3-phosphate (15-methyl-hexadecanoyl, iso-C17) -> CDP-1,2-diisoheptadecanoylglycerol (15-methyl-hexadecanoyl, iso-C17) + Diphosphate | cytosol | 2.7.7.41 | SQ9_RS14920 | -
isoheptadecanoyl-CDPdiacylglycerolsn-glycerol-3-phosphate 3-phosphatidyltransferase | CDP-1,2-diisoheptadecanoylglycerol (15-methyl-hexadecanoyl, iso-C17) + Glycerol 3-phosphate -> CMP + H+ + Phosphatidylglycerophosphate (15-methyl-hexadecanoyl, iso-C17) | cytosol | 2.7.8.5 | SQ9_RS18440 | -
isoheptadecanoyl-Phosphatidylglycerophosphate phosphohydrolase | H2O + Phosphatidylglycerophosphate (15-methyl-hexadecanoyl, iso-C17) -> Phosphatidylglycerol (15-methyl-hexadecanoyl, iso-C17) + phosphate | cytosol | 3.1.3.27 | - | -
isoheptadecanoyl-CDPdiacylglycerol-serine O-phosphatidyltransferase | CDP-1,2-diisoheptadecanoylglycerol (15-methyl-hexadecanoyl, iso-C17) + L-serine -> CMP + H+ + Phosphatidylserine (15-methyl-hexadecanoyl, iso-C17) | cytosol | 2.7.8.8 | - | -
isoheptadecanoyl-phosphatidylserine decarboxylase | H+ + Phosphatidylserine (15-methyl-hexadecanoyl, iso-C17) -> CO2 + Phosphatidylethanolamine (15-methyl-hexadecanoyl, iso-C17) | cytosol | 4.1.1.65 | - | -
isoheptadecanoyl-phosphatidic acid phosphatase | H2O + 1,2-diisoheptadecanoyl-sn-glycerol 3-phosphate (15-methyl-hexadecanoyl, iso-C17) -> 1,2-Diisoheptadecanoyl-sn-glycerol + phosphate | cytosol | 3.1.3.4 | - | -
isoheptadecanoyl-Diacylglycerol kinase | 1,2-Diisoheptadecanoyl-sn-glycerol + ATP -> ADP + H+ + 1,2-diisoheptadecanoyl-sn-glycerol 3-phosphate (15-methyl-hexadecanoyl, iso-C17) | cytosol | 2.7.1.107 | SQ9_RS14515 | -
glycerol-3-phosphate cytidylyltransferase | CTP + Glycerol 3-phosphate + H+ -> CDPglycerol + Diphosphate | cytosol | 2.7.7.39 | SQ9_RS08825 | -
Glycerol-3-Phosphate Dehydrogenase (NAD) | Glycerol 3-phosphate + NAD+ <-> Dihydroxyacetone phosphate + H+ + NADH | cytosol | 1.1.1.94 | SQ9_RS11570 | -
Alkaline Phosphatase | Dihydroxyacetone phosphate + H2O -> glycerone + phosphate | cytosol | 3.1.3.1 | SQ9_RS17615 | -
glycerol-3-phosphate dehydrogenase (NADP) | Glycerol 3-phosphate + NADP+ -> Dihydroxyacetone phosphate + H+ + NADPH | cytosol | 1.1.1.94 | SQ9_RS11570 | -
glycerol 3 phosphate oxidase | Glycerol 3-phosphate + O2 -> Dihydroxyacetone phosphate + Hydrogen peroxide | cytosol | 1.1.3.21 | SQ9_RS12415 | -
Phosphatidylserine syntase (n-C18:0) | CDP-1,2-dioctadecanoylglycerol + L-serine -> CMP + H+ + phosphatidylserine (dioctadecanoyl, n-C18:0) | cytosol | 2.7.8.8 | - | -
Phosphatidylserine decarboxylase (n-C18:0) | H+ + phosphatidylserine (dioctadecanoyl, n-C18:0) -> CO2 + phosphatidylethanolamine (dioctadecanoyl, n-C18:0) | cytosol | 4.1.1.65 | - | -
diacylglycerol kinase (n-C12:0) | 1,2-Diacyl-sn-glycerol (didodecanoyl, n-C12:0) + ATP -> ADP + H+ + 1,2-didodecanoyl-sn-glycerol 3-phosphate | cytosol | 2.7.1.107 | SQ9_RS14515 | -
diacylglycerol kinase (n-C14:0) | 1,2-Diacyl-sn-glycerol (ditetradecanoyl, n-C14:0) + ATP -> ADP + H+ + 1,2-ditetradecanoyl-sn-glycerol 3-phosphate | cytosol | 2.7.1.107 | SQ9_RS14515 | -
diacylglycerol kinase (n-C14:1) | 1,2-Diacyl-sn-glycerol (ditetradec-7-enoyl, n-C14:1) + ATP -> ADP + H+ + 1,2-ditetradec-7-enoyl-sn-glycerol 3-phosphate | cytosol | 2.7.1.107 | SQ9_RS14515 | -
diacylglycerol kinase (n-C16:0) | 1,2-Diacyl-sn-glycerol (dihexadecanoyl, n-C16:0) + ATP -> ADP + H+ + 1,2-dihexadecanoyl-sn-glycerol 3-phosphate | cytosol | 2.7.1.107 | SQ9_RS14515 | -
diacylglycerol kinase (n-C16:1) | 1,2-Diacyl-sn-glycerol (dihexadec-9-enoyl, n-C16:1) + ATP -> ADP + H+ + 1,2-dihexadec-9-enoyl-sn-glycerol 3-phosphate | cytosol | 2.7.1.107 | SQ9_RS14515 | -
diacylglycerol kinase (n-C18:1) | 1,2-Diacyl-sn-glycerol (dioctadec-11-enoyl, n-C18:1) + ATP -> ADP + H+ + 1,2-dioctadec-11-enoyl-sn-glycerol 3-phosphate | cytosol | 2.7.1.107 | SQ9_RS14515 | -
Glycerophosphodiester Phosphodiesterase (Glycerophosphocholine) | sn-Glycero-3-phosphocholine + H2O -> Choline + Glycerol 3-phosphate + H+ | cytosol | 3.1.4.2, 3.1.4.46 | SQ9_RS13590 or SQ9_RS12305 or SQ9_RS06840 | -
anteisopentadecanoyl-Diacylglycerol kinase | 1,2-Dianteisopentadecanoyl-sn-glycerol + ATP -> ADP + H+ + 1,2-dianteisopentadecanoyl-sn-glycerol 3-phosphate (12-methyl-tetradecanoyl, anteiso-C15) | cytosol | 2.7.1.107 | SQ9_RS14515 | -
isohexadecanoyl-Diacylglycerol kinase | 1,2-Diisohexadecanoyl-sn-glycerol + ATP -> ADP + H+ + 1,2-diisohexadecanoyl-sn-glycerol 3-phosphate (14-methyl-pentadecanoyl, iso-C16) | cytosol | 2.7.1.107 | SQ9_RS14515 | -
isopentadecanoyl-Diacylglycerol kinase | 1,2-Diisopentadecanoyl-sn-glycerol + ATP -> ADP + H+ + 1,2-diisopentadecanoyl-sn-glycerol 3-phosphate (13-methyl-tetradecanoyl, iso-C15) | cytosol | 2.7.1.107 | SQ9_RS14515 | -
isotetradecanoyl-Diacylglycerol kinase | 1,2-Diisotetradecanoyl-sn-glycerol + ATP -> ADP + H+ + 1,2-diisotetradecanoyl-sn-glycerol 3-phosphate (12-methyl-tridecanoyl, iso-C14) | cytosol | 2.7.1.107 | SQ9_RS14515 | -
Lysophospholipase L1 (2-acylglycerophosphoethanolamine, n-C12:0) | 1-Acyl-sn-glycero-3-phosphoethanolamine (n-C12:0) + H2O -> laurate + sn-Glycero-3-phosphoethanolamine + H+ | cytosol | 3.1.1.5 | SQ9_RS04640 | -
Glycerophosphodiester phosphodiesterase (Glycerophosphoethanolamine) | sn-Glycero-3-phosphoethanolamine + H2O -> Ethanolamine + Glycerol 3-phosphate + H+ | cytosol | 3.1.4.46 | SQ9_RS06840 or SQ9_RS12305 or SQ9_RS13590 | -
Lysophospholipase L1 (2-acylglycerophosphoethanolamine, n-C14:0) | 1-Acyl-sn-glycero-3-phosphoethanolamine (n-C14:0) + H2O -> sn-Glycero-3-phosphoethanolamine + H+ + tetradecanoate (n-C14:0) | cytosol | 3.1.1.5 | SQ9_RS04640 | -
Lysophospholipase L1 (2-acylglycerophosphoethanolamine, n-C14:1) | 1-Acyl-sn-glycero-3-phosphoethanolamine (n-C14:1) + H2O -> sn-Glycero-3-phosphoethanolamine + H+ + tetradecenoate (n-C14:1) | cytosol | 3.1.1.5 | SQ9_RS04640 | -
Lysophospholipase L1 (2-acylglycerophosphoethanolamine, n-C16:0) | 1-Acyl-sn-glycero-3-phosphoethanolamine (n-C16:0) + H2O -> sn-Glycero-3-phosphoethanolamine + H+ + Hexadecanoate (n-C16:0) | cytosol | 3.1.1.5 | SQ9_RS04640 | -
Lysophospholipase L1 (2-acylglycerophosphoethanolamine, n-C16:1) | 1-Acyl-sn-glycero-3-phosphoethanolamine (n-C16:1) + H2O -> sn-Glycero-3-phosphoethanolamine + H+ + Hexadecenoate (n-C16:1) | cytosol | 3.1.1.5 | SQ9_RS04640 | -
Lysophospholipase L1 (2-acylglycerophosphoethanolamine, n-C18:0) | 1-Acyl-sn-glycero-3-phosphoethanolamine (n-C18:0) + H2O -> sn-Glycero-3-phosphoethanolamine + H+ + octadecanoate (n-C18:0) | cytosol | 3.1.1.5 | SQ9_RS04640 | -
Lysophospholipase L1 (2-acylglycerophosphoethanolamine, n-C18:1) | 1-Acyl-sn-glycero-3-phosphoethanolamine (n-C18:1) + H2O -> sn-Glycero-3-phosphoethanolamine + H+ + octadecenoate (n-C18:1) | cytosol | 3.1.1.5 | SQ9_RS04640 | -
Lysophospholipase L1 (2-acylglycerophosphoglycerol, n-C12:0) | 1-Acyl-sn-glycero-3-phosphoglycerol (n-C12:0) + H2O -> laurate + Glycerophosphoglycerol + H+ | cytosol | 3.1.1.5 | SQ9_RS04640 | -
Glycerophosphodiester phosphodiesterase (Glycerophosphoglycerol) | Glycerophosphoglycerol + H2O -> Glycerol 3-phosphate + Glycerol + H+ | cytosol | 3.1.4.46 | SQ9_RS06840 or SQ9_RS12305 or SQ9_RS13590 | -
Lysophospholipase L1 (2-acylglycerophosphoglycerol, n-C14:0) | 1-Acyl-sn-glycero-3-phosphoglycerol (n-C14:0) + H2O -> Glycerophosphoglycerol + H+ + tetradecanoate (n-C14:0) | cytosol | 3.1.1.5 | SQ9_RS04640 | -
Lysophospholipase L1 (2-acylglycerophosphoglycerol, n-C14:1) | 1-Acyl-sn-glycero-3-phosphoglycerol (n-C14:1) + H2O -> Glycerophosphoglycerol + H+ + tetradecenoate (n-C14:1) | cytosol | 3.1.1.5 | SQ9_RS04640 | -
Lysophospholipase L1 (2-acylglycerophosphoglycerol, n-C16:0) | 1-Acyl-sn-glycero-3-phosphoglycerol (n-C16:0) + H2O -> Glycerophosphoglycerol + H+ + Hexadecanoate (n-C16:0) | cytosol | 3.1.1.5 | SQ9_RS04640 | -
Lysophospholipase L1 (2-acylglycerophosphoglycerol, n-C16:1) | 1-Acyl-sn-glycero-3-phosphoglycerol (n-C16:1) + H2O -> Glycerophosphoglycerol + H+ + Hexadecenoate (n-C16:1) | cytosol | 3.1.1.5 | SQ9_RS04640 | -
Lysophospholipase L1 (2-acylglycerophosphoglycerol, n-C18:0) | 1-Acyl-sn-glycero-3-phosphoglycerol (n-C18:0) + H2O -> Glycerophosphoglycerol + H+ + octadecanoate (n-C18:0) | cytosol | 3.1.1.5 | SQ9_RS04640 | -
Lysophospholipase L1 (2-acylglycerophosphoglycerol, n-C18:1) | 1-Acyl-sn-glycero-3-phosphoglycerol (n-C18:1) + H2O -> Glycerophosphoglycerol + H+ + octadecenoate (n-C18:1) | cytosol | 3.1.1.5 | SQ9_RS04640 | -
Lysophospholipase L2 (2-acylglycerophosphotidate, n-C12:0) | 2-dodecanoyl-sn-glycerol 3-phosphate + H2O -> laurate + Glycerol 3-phosphate + 2 H+ | cytosol | 3.1.1.5 | SQ9_RS04640 | -
Lysophospholipase L2 (2-acylglycerophosphotidate, n-C14:0) | 2-tetradecanoyl-sn-glycerol 3-phosphate + H2O -> Glycerol 3-phosphate + 2 H+ + tetradecanoate (n-C14:0) | cytosol | 3.1.1.5 | SQ9_RS04640 | -
Lysophospholipase L2 (2-acylglycerophosphotidate, n-C14:1) | 2-tetradec-7-enoyl-sn-glycerol 3-phosphate + H2O -> Glycerol 3-phosphate + 2 H+ + tetradecenoate (n-C14:1) | cytosol | 3.1.1.5 | SQ9_RS04640 | -
Lysophospholipase L2 (2-acylglycerophosphotidate, n-C16:0) | 2-hexadecanoyl-sn-glycerol 3-phosphate + H2O -> Glycerol 3-phosphate + 2 H+ + Hexadecanoate (n-C16:0) | cytosol | 3.1.1.5 | SQ9_RS04640 | -
Lysophospholipase L2 (2-acylglycerophosphotidate, n-C16:1) | 2-hexadec-9-enoyl-sn-glycerol 3-phosphate + H2O -> Glycerol 3-phosphate + 2 H+ + Hexadecenoate (n-C16:1) | cytosol | 3.1.1.5 | SQ9_RS04640 | -
Lysophospholipase L2 (2-acylglycerophosphotidate, n-C18:0) | 2-octadecanoyl-sn-glycerol 3-phosphate + H2O -> Glycerol 3-phosphate + 2 H+ + octadecanoate (n-C18:0) | cytosol | 3.1.1.5 | SQ9_RS04640 | -
Lysophospholipase L2 (2-acylglycerophosphotidate, n-C18:1) | 2-octadec-11-enoyl-sn-glycerol 3-phosphate + H2O -> Glycerol 3-phosphate + 2 H+ + octadecenoate (n-C18:1) | cytosol | 3.1.1.5 | SQ9_RS04640 | -
Lysophospholipase L2 (2-acylglycerophosphoethanolamine, n-C12:0) | 2-Acyl-sn-glycero-3-phosphoethanolamine (n-C12:0) + H2O -> laurate + sn-Glycero-3-phosphoethanolamine + H+ | cytosol | 3.1.1.5 | SQ9_RS04640 | -
Lysophospholipase L2 (2-acylglycerophosphoethanolamine, n-C14:0) | 2-Acyl-sn-glycero-3-phosphoethanolamine (n-C14:0) + H2O -> sn-Glycero-3-phosphoethanolamine + H+ + tetradecanoate (n-C14:0) | cytosol | 3.1.1.5 | SQ9_RS04640 | -
Lysophospholipase L2 (2-acylglycerophosphoethanolamine, n-C14:1) | 2-Acyl-sn-glycero-3-phosphoethanolamine (n-C14:1) + H2O -> sn-Glycero-3-phosphoethanolamine + H+ + tetradecenoate (n-C14:1) | cytosol | 3.1.1.5 | SQ9_RS04640 | -
Lysophospholipase L2 (2-acylglycerophosphoethanolamine, n-C16:0) | 2-Acyl-sn-glycero-3-phosphoethanolamine (n-C16:0) + H2O -> sn-Glycero-3-phosphoethanolamine + H+ + Hexadecanoate (n-C16:0) | cytosol | 3.1.1.5 | SQ9_RS04640 | -
Lysophospholipase L2 (2-acylglycerophosphoethanolamine, n-C16:1) | 2-Acyl-sn-glycero-3-phosphoethanolamine (n-C16:1) + H2O -> sn-Glycero-3-phosphoethanolamine + H+ + Hexadecenoate (n-C16:1) | cytosol | 3.1.1.5 | SQ9_RS04640 | -
Lysophospholipase L2 (2-acylglycerophosphoethanolamine, n-C18:0) | 2-Acyl-sn-glycero-3-phosphoethanolamine (n-C18:0) + H2O -> sn-Glycero-3-phosphoethanolamine + H+ + octadecanoate (n-C18:0) | cytosol | 3.1.1.5 | SQ9_RS04640 | -
Lysophospholipase L2 (2-acylglycerophosphoethanolamine, n-C18:1) | 2-Acyl-sn-glycero-3-phosphoethanolamine (n-C18:1) + H2O -> sn-Glycero-3-phosphoethanolamine + H+ + octadecenoate (n-C18:1) | cytosol | 3.1.1.5 | SQ9_RS04640 | -
Lysophospholipase L2 (2-acylglycerophosphoglycerol, n-C12:0) | 2-Acyl-sn-glycero-3-phosphoglycerol (n-C12:0) + H2O -> laurate + Glycerophosphoglycerol + H+ | cytosol | 3.1.1.5 | SQ9_RS04640 | -
Lysophospholipase L2 (2-acylglycerophosphoglycerol, n-C14:0) | 2-Acyl-sn-glycero-3-phosphoglycerol (n-C14:0) + H2O -> Glycerophosphoglycerol + H+ + tetradecanoate (n-C14:0) | cytosol | 3.1.1.5 | SQ9_RS04640 | -
Lysophospholipase L2 (2-acylglycerophosphoglycerol, n-C14:1) | 2-Acyl-sn-glycero-3-phosphoglycerol (n-C14:1) + H2O -> Glycerophosphoglycerol + H+ + tetradecenoate (n-C14:1) | cytosol | 3.1.1.5 | SQ9_RS04640 | -
Lysophospholipase L2 (2-acylglycerophosphoglycerol, n-C16:0) | 2-Acyl-sn-glycero-3-phosphoglycerol (n-C16:0) + H2O -> Glycerophosphoglycerol + H+ + Hexadecanoate (n-C16:0) | cytosol | 3.1.1.5 | SQ9_RS04640 | -
Lysophospholipase L2 (2-acylglycerophosphoglycerol, n-C16:1) | 2-Acyl-sn-glycero-3-phosphoglycerol (n-C16:1) + H2O -> Glycerophosphoglycerol + H+ + Hexadecenoate (n-C16:1) | cytosol | 3.1.1.5 | SQ9_RS04640 | -
Lysophospholipase L2 (2-acylglycerophosphoglycerol, n-C18:0) | 2-Acyl-sn-glycero-3-phosphoglycerol (n-C18:0) + H2O -> Glycerophosphoglycerol + H+ + octadecanoate (n-C18:0) | cytosol | 3.1.1.5 | SQ9_RS04640 | -
Lysophospholipase L2 (2-acylglycerophosphoglycerol, n-C18:1) | 2-Acyl-sn-glycero-3-phosphoglycerol (n-C18:1) + H2O -> Glycerophosphoglycerol + H+ + octadecenoate (n-C18:1) | cytosol | 3.1.1.5 | SQ9_RS04640 | -

Genes: SQ9_RS16820, SQ9_RS15925, SQ9_RS17615, SQ9_RS10915, SQ9_RS06135, SQ9_RS14515, SQ9_RS14920, SQ9_RS18280, SQ9_RS11070, SQ9_RS08825, SQ9_RS11570, SQ9_RS12415, SQ9_RS09720, SQ9_RS18415, SQ9_RS07365, SQ9_RS12420, SQ9_RS13590, SQ9_RS12305, SQ9_RS06840, SQ9_RS04640, SQ9_RS18440

Subsystem: Glycerophospholipid metabolism